Cell Enveloppe Biosynthesis in an organism or community that the file does not name
Subsystem of iJL208 with inactive CHTNDAe (jclachance/iJL208), a genome-scale metabolic model of an organism or community that the file does not name. It holds 10 reactions and 4 genes.

reaction | equation | compartment | EC | gene rule | PMID
UTP-glucose-1-phosphate uridylyltransferase (irreversible) | D-Glucose 1-phosphate + H+ + UTP -> Diphosphate + UDPglucose | cytosol | 2.7.7.64, 2.7.7.9 | hit1 | -
UDP-beta-L-rhamnose synthase | H+ + NADPH + UDPglucose -> H2O + NADP+ + UDP-beta-L-rhamnose | cytosol | - | - | -
UDP glycosyltransferase Mesoplasma florum | 2 1,2-Diacyl-sn-glycerol + 20 H2O + 4 UDPglucose + 11 UDPgalactose + UDPmannose + 4 UDP-beta-L-rhamnose -> Capsular polysaccharide Mesoplasma florum + 20 H+ + 20 UDP | cytosol | - | - | -
Capsular Polysaccharide flipase | Capsular polysaccharide Mesoplasma florum [cytosol] <-> Capsular polysaccharide Mesoplasma florum [extracellular space] | several | - | - | -
Phosphoglucomutase | D-Glucose 1-phosphate <-> D-Glucose 6-phosphate | cytosol | 5.4.2.2, 5.4.2.5 | Mfl120 | -
Phosphomannomutase | D-Mannose 1-phosphate <-> D-Mannose 6-phosphate | cytosol | 5.4.2.8 | Mfl120 | -
D-galactose transport via PEP:Pyr PTS | D-galactose [extracellular space] + Phosphoenolpyruvate [cytosol] -> D-Galactose-6-phosphate [cytosol] + Pyruvate [cytosol] | several | - | ptsG_1 and Mfl565 | -
Phosphogalactomutase | D-Galactose-6-phosphate <-> Alpha-D-Galactose 1-phosphate | cytosol | - | Mfl120 | -
Galactose 1 phosphate uridylyltransferase | Alpha-D-Galactose 1-phosphate + H+ + UTP -> Diphosphate + UDPgalactose | cytosol | 2.7.7.10, 2.7.7.64 | hit1 | -
Mannose 1 phosphate uridylyltransferase | H+ + D-Mannose 1-phosphate + UTP -> Diphosphate + UDPmannose | cytosol | - | hit1 | -